Generated by homology with MetaCyc database (JunGeng/Microbiota-D3): pyruvate fermentation to hexanol (engineered)
Organism: an organism or community that the file does not name
3 reactions and 2 genes.

1. hexanal dehydrogenase
   hexanoyl-CoA + NADH-P-OR-NOP + H+ -> coenzyme A + 1-hexanal + NAD(P)+  (system)
   Genes: WP_004847487.1
   Evidence: PMID 21707101

2. hexanol dehydrogenase
   1-hexanal + NADH + H+ -> 1-hexanol + NAD+  (system)
   Genes: WP_004847487.1

3. pyruvate synthase;pyruvate:ferredoxin oxidoreductase;pyruvate ferredoxin oxidoreductase;pyruvate-ferredoxin oxidoreductase, EC 1.2.7.1
   coenzyme A + 2 Oxidized-ferredoxins + pyruvate <-> acetyl-CoA + CO2 + H+ + 2 Reduced-ferredoxins  (system)
   Genes: WP_004845873.1
   Rhea 12768; KEGG R01196

Genes: WP_004847487.1, WP_004845873.1